Fatty acid activation in an organism or community that the file does not name
Subsystem of BiGG (Jingyi-Cai/OptME), a genome-scale metabolic model of an organism or community that the file does not name. It holds 34 reactions.
The model file names no subsystems; reactions are grouped by the subsystem or pathway that their identifiers have in BiGG, VMH, KEGG or MetaCyc, so a group may be only a fragment of its pathway.

1. Fatty acid  CoA ligase  hexadecenoate (FACOAL161)
   ATP + Coenzyme A + Hexadecenoate (n-C16:1) => AMP + Hexadecenoyl-CoA (n-C16:1CoA) + Diphosphate  (cytosol)

2. Fatty acid  CoA ligase  octadecanoate (FACOAL180), EC 6.2.1.3
   ATP + Coenzyme A + Octadecanoate (n-C18:0) => AMP + Diphosphate + Stearoyl-CoA (n-C18:0CoA)  (cytosol)

3. Fatty-acid--CoA ligase (FACOAL150)
   ATP + Coenzyme A + Pentadecanoate C150 => AMP + Diphosphate + Pentadecanoyl Coenzyme A  (cytosol)

4. Fatty-acid--CoA ligase (FACOAL1812)
   ATP + Coenzyme A + Vaccenic acid => AMP + Diphosphate + Vaccenyl coenzyme A  (cytosol)

5. Fatty-acid--CoA ligase (FACOAL1813)
   ATP + Coenzyme A + Elaidic acid => AMP + Trans-Octadec-2-enoyl-CoA + Diphosphate  (cytosol)

6. Linoleic acid:CoA ligase (AMP-forming) (FACOAL1821), EC 6.2.1.3
   ATP + Coenzyme A + Linoleic acid (all cis C18:2) n-6 => AMP + Linoleic coenzyme A + Diphosphate  (cytosol)

7. Fatty-acid--CoA ligase (FACOAL1822)
   ATP + Coenzyme A + Linoelaidic acid (all trans C18:2) => AMP + Linoelaidyl coenzyme A + Diphosphate  (cytosol)

8. Gamma-Linolenic acid:CoA ligase (AMP-forming) (FACOAL1831)
   ATP + Coenzyme A + Gamma-linolenic acid => AMP + Gamma-linolenoyl-CoA + Diphosphate  (cytosol)

9. Fatty-acid--CoA ligase (FACOAL191)
   ATP + Coenzyme A + Pristanic acid => AMP + Diphosphate + Pristanoyl-CoA; 2,6,10,14-tetramethylpentadecanoyl-CoA  (cytosol)

10. Fatty-acid--CoA ligase (FACOAL206), EC 6.2.1.24
   ATP + Coenzyme A + Phytanic acid => AMP + Phytanoyl-CoA(4-) + Diphosphate  (cytosol)

11. Fatty-acid--CoA ligase (FACOAL2252)
   ATP + Clupanodonic acid + Coenzyme A => AMP + Clupanodonyl CoA + Diphosphate  (cytosol)

12. Fatty-acid--CoA ligase (FACOAL241)
   ATP + Coenzyme A + Nervonic acid => AMP + Nervonyl coenzyme A + Diphosphate  (cytosol)

13. Fatty-acid--CoA ligase (FACOAL244_1)
   ATP + Coenzyme A + Tetracosatetraenoic acid n-6 => AMP + Diphosphate + Tetracosatetraenoyl coenzyme A  (cytosol)

14. Fatty-acid--CoA ligase (FACOAL246_1)
   ATP + Coenzyme A + Tetracosahexaenoic acid, n-3 => AMP + Diphosphate + Tetracosahexaenoyl coenzyme A  (cytosol)

15. Fatty acid  CoA ligase  hexadecanoate (FACOAL160), EC 6.2.1.3
   ATP + Coenzyme A + Hexadecanoate (n-C16:0) => AMP + Palmitoyl-CoA (n-C16:0CoA) + Diphosphate  (cytosol)

16. Fatty acid  CoA ligase  octadecenoate (FACOAL181)
   ATP + Coenzyme A + Octadecenoate (n-C18:1) => AMP + Octadecenoyl-CoA (n-C18:1CoA) + Diphosphate  (cytosol)

17. Fatty-acid--CoA ligase (octanoate) (FACOAL80), EC 6.2.1.3
   ATP + Coenzyme A + Octanoate (n-C8:0) => AMP + Octanoyl-CoA (n-C8:0CoA) + Diphosphate  (cytosol)

18. Fatty-acid--CoA ligase (FACOAL200)
   Arachidic acid + ATP + Coenzyme A => AMP + Arachidyl coenzyme A + Diphosphate  (cytosol)

19. Fatty-acid--CoA ligase (FACOAL170)
   ATP + Coenzyme A + Heptadecanoate C170 => AMP + Heptadecanoyl coa + Diphosphate  (cytosol)

20. Alpha-Linolenic acid:CoA ligase (AMP-forming) (FACOAL1832), EC 6.2.1.3
   ATP + Coenzyme A + Alpha-Linolenic acid, C18:3, n-3 => AMP + Alpha-Linolenoyl-CoA + Diphosphate  (cytosol)

21. Fatty-acid--CoA ligase (FACOAL184)
   ATP + Coenzyme A + Stearidonic acid C18:4, n-3 => AMP + Diphosphate + Stearidonyl coenzyme A  (cytosol)

22. Fatty-acid--CoA ligase (FACOAL203)
   ATP + Coenzyme A + Dihomo-gamma-linolenic acid (n-6) => AMP + Dihomo-gamma-linolenyl coenzyme A + Diphosphate  (cytosol)

23. Fatty-acid--CoA ligase (FACOAL204), EC 6.2.1.15
   Arachidonic acid + ATP + Coenzyme A => AMP + C20:4-CoA + Diphosphate  (cytosol)

24. Fatty-acid--CoA ligase (FACOAL2042)
   ATP + Coenzyme A + Eicosatetranoic acid => AMP + Eicosatetranoyl coenzyme A + Diphosphate  (cytosol)

25. Fatty-acid--CoA ligase (FACOAL205)
   ATP + Coenzyme A + Timnodonic acid C20:5, n-3 => AMP + Diphosphate + Timnodonyl coenzyme A  (cytosol)

26. Fatty-acid--CoA ligase (FACOAL224)
   Adrenic acid + ATP + Coenzyme A => Adrenyl coenzyme A + AMP + Diphosphate  (cytosol)

27. Fatty-acid--CoA ligase (FACOAL2251)
   ATP + Coenzyme A + Docosa-4,7,10,13,16-pentaenoic acid (n-6) => AMP + Docosa-4,7,10,13,16-pentaenoyl coenzyme A + Diphosphate  (cytosol)

28. Fatty-acid--CoA ligase (FACOAL240)
   ATP + Coenzyme A + Lignoceric acid => AMP + Lignocericyl coenzyme A + Diphosphate  (cytosol)

29. Fatty-acid--CoA ligase (FACOAL245_1)
   ATP + Coenzyme A + Tetracosapentaenoic acid, n-6 => AMP + Diphosphate + Tetracosapentaenoyl coenzyme A, n-6  (cytosol)

30. Fatty-acid--CoA ligase (FACOAL245_2)
   ATP + Coenzyme A + Tetracosapentaenoic acid, n-3 => AMP + Diphosphate + Tetracosapentaenoyl coenzyme A, n-3  (cytosol)

31. Fatty-acid--CoA ligase (n-C26:0) (FACOAL260)
   ATP + Coenzyme A + Hexacosanoate n C260 => AMP + Hexacosanoyl CoA n C260CoA + Diphosphate  (cytosol)

32. Fatty-acid--CoA ligase (butanoate), mitochondrial (FACOAL40im), EC 6.2.1.2
   ATP + Butyrate (n-C4:0) + Coenzyme A => AMP + Butanoyl-CoA + Diphosphate  (mitochondrion)

33. Beta oxidation  fatty acid (FAOXC161802m)
   4 Coenzyme A + 3 Flavin adenine dinucleotide oxidized + 4 H2O + Trans-Hexadec-2-enoyl-CoA + 4 Nicotinamide adenine dinucleotide => 4 Acetyl-CoA + 3 Flavin adenine dinucleotide reduced + 4 H+ + 4 Nicotinamide adenine dinucleotide - reduced + Octanoyl-CoA (n-C8:0CoA)  (mitochondrion)

34. Carnitine transferase (LNLCCPT2rbc)
   Coenzyme A + Linoleyl carnitine => L-Carnitine + Linoleic coenzyme A  (cytosol)